# De Novo Triacylglycerol Biosynthesis TG(24:0/20:3(5Z,8Z,11Z)/18:1(11Z)) (SMP0020327, PW021202)

Organism: Homo sapiens
Category: Metabolic

## Description
A triglyceride (TG, triacylglycerol, TAG, or triacylglyceride) is an ester derived from glycerol and three fatty acids. Triglycerides are the main constituents of body fat in humans and other animals, as well as vegetable fat. They are also present in the blood to enable the bidirectional transference of adipose fat and blood glucose from the liver, and are a major component of human skin oils. (Wikipedia) De novo biosynthesis of triglycerides is also known as the phosphatidic acid pathway, and it is mainly associated with the liver and adipose tissue. All membrane-localized enzymes are coloured dark green in the image. First, dihydroxyacetone phosphate (or glycerone phosphate) from glycolysis is used by the cytosolic enzyme glycerol-3-phosphate dehydrogenase [NAD(+)] to synthesize sn-glycerol 3-phosphate. Second, the mitochondrial outer membrane enzyme glycerol-3-phosphate acyltransferase esterifies an acyl-group to the sn-1 position of sn-glycerol 3-phosphate to form 1-acyl-sn-glycerol 3-phosphate (lysophosphatidic acid or LPA). The next three steps are localized to the endoplasmic reticulum membrane. The enzyme 1-acyl-sn-glycerol-3-phosphate acyltransferase converts LPA into phosphatidic acid (1,2-diacyl-sn-glycerol 3-phosphate) by esterifying an acyl-group to the sn-2 position of the glycerol backbone. Next, magnesium-dependent phosphatidate phosphatase catalyzes the conversion of phosphatidic acid into diacylglycerol. Last, the enzyme diacylglycerol O-acyltransferase synthesizes triacylglycerol from diacylglycerol and a fatty acyl-CoA.

## Steps
1. NADH + Dihydroxyacetone phosphate + Hydrogen Ion => NAD + Glycerol 3-phosphate; enzyme: Glycerol-3-phosphate dehydrogenase [NAD(+)], cytoplasmic (GPD1)
2. Tetracosanoyl-CoA + Glycerol 3-phosphate => Coenzyme A + LPA(24:0/0:0); enzyme: Glycerol-3-phosphate acyltransferase 1, mitochondrial (GPAM)
3. LPA(24:0/0:0) + Meadoyl-CoA => Coenzyme A + PA(24:0/20:3(5Z,8Z,11Z)); enzyme: 1-acyl-sn-glycerol-3-phosphate acyltransferase alpha (AGPAT1)
4. Water + PA(24:0/20:3(5Z,8Z,11Z)) => DG(24:0/20:3(5Z,8Z,11Z)/0:0) + Phosphate; enzyme: Phosphatidate phosphatase LPIN1 (LPIN1)
5. DG(24:0/20:3(5Z,8Z,11Z)/0:0) + cis-Vaccenoyl-CoA => Coenzyme A + TG(24:0/20:3(5Z,8Z,11Z)/18:1(11Z)); enzyme: Diacylglycerol O-acyltransferase 1 (DGAT1)

## Linked pathways
Glycolysis via Dihydroxyacetone phosphate

## Proteins
Glycerol-3-phosphate acyltransferase 1, mitochondrial (GPAM, Q9HCL2); Glycerol-3-phosphate dehydrogenase [NAD(+)], cytoplasmic (GPD1, P21695); 1-acyl-sn-glycerol-3-phosphate acyltransferase alpha (AGPAT1, Q99943); Diacylglycerol O-acyltransferase 1 (DGAT1, O75907); Phosphatidate phosphatase LPIN1 (LPIN1, Q14693)

## Metabolites
Coenzyme A; DG(24:0/20:3(5Z,8Z,11Z)/0:0); Dihydroxyacetone phosphate; Glycerol 3-phosphate; Hydrogen Ion; LPA(24:0/0:0); Meadoyl-CoA; NAD; NADH; PA(24:0/20:3(5Z,8Z,11Z)); Phosphate; TG(24:0/20:3(5Z,8Z,11Z)/18:1(11Z)); Tetracosanoyl-CoA; Water; cis-Vaccenoyl-CoA

## References
PMID 18238778, PMID 21873652, PMID 16214399, PMID 8944226, PMID 24549054, PMID 7772607, PMID 14702039, PMID 17974005